Biosynthesis of nucleotide sugars - Brenneria izadpanahii
KEGG pathway biz01250
Organism: Brenneria izadpanahii (Prokaryotes > Bacteria > Enterobacteria > Brenneria)
The steps and any description are KEGG's general ones. This genome's genes are matched to them by orthology.
Class: Pathway map

[UDP-MurNAc biosynthesis, Fru-6P => UDP-MurNAc (module M00995, complete in this genome)]
1) D-Fructose 6-phosphate => D-Glucosamine 6-phosphate. L-Glutamine + D-Fructose 6-phosphate <=> L-Glutamate + D-Glucosamine 6-phosphate (R00768, EC 2.6.1.16). Catalysed by glutamine---fructose-6-phosphate transaminase (isomerizing): glmS (HC231_23465).
2) D-Glucosamine 6-phosphate => alpha-D-Glucosamine 1-phosphate. alpha-D-Glucosamine 1-phosphate <=> D-Glucosamine 6-phosphate (R02060, EC 5.4.2.10). Catalysed by phosphoglucosamine mutase: glmM (HC231_20315).
3) alpha-D-Glucosamine 1-phosphate => N-Acetyl-alpha-D-glucosamine 1-phosphate. Acetyl-CoA + alpha-D-Glucosamine 1-phosphate <=> CoA + N-Acetyl-alpha-D-glucosamine 1-phosphate (R05332, EC 2.3.1.157). Catalysed by bifunctional UDP-N-acetylglucosamine pyrophosphorylase / glucosamine-1-phosphate N-acetyltransferase: glmU (HC231_23460).
4) N-Acetyl-alpha-D-glucosamine 1-phosphate => UDP-N-acetyl-alpha-D-glucosamine. UTP + N-Acetyl-alpha-D-glucosamine 1-phosphate <=> Diphosphate + UDP-N-acetyl-alpha-D-glucosamine (R00416, EC 2.7.7.23). Catalysed by bifunctional UDP-N-acetylglucosamine pyrophosphorylase / glucosamine-1-phosphate N-acetyltransferase: glmU.
5) UDP-N-acetyl-alpha-D-glucosamine => UDP-N-acetyl-3-(1-carboxyvinyl)-D-glucosamine. Phosphoenolpyruvate + UDP-N-acetyl-alpha-D-glucosamine <=> UDP-N-acetyl-3-(1-carboxyvinyl)-D-glucosamine + Orthophosphate (R00660, EC 2.5.1.7). Catalysed by UDP-N-acetylglucosamine 1-carboxyvinyltransferase: murA (HC231_21915).
6) UDP-N-acetyl-3-(1-carboxyvinyl)-D-glucosamine => UDP-N-acetylmuramate. UDP-N-acetylmuramate + NAD+ <=> UDP-N-acetyl-3-(1-carboxyvinyl)-D-glucosamine + NADH + H+ (R03191, EC 1.3.1.98). Catalysed by UDP-N-acetylmuramate dehydrogenase: murB (HC231_22460). Alternatively: UDP-N-acetylmuramate + NADP+ <=> UDP-N-acetyl-3-(1-carboxyvinyl)-D-glucosamine + NADPH + H+ (R03192, EC 1.3.1.98). Catalysed by UDP-N-acetylmuramate dehydrogenase: murB.

[ADP-LDmanHep biosynthesis, sedoheptulose-7P => ADP-LDmanHep (module M00064, complete in this genome)]
1) Sedoheptulose 7-phosphate <=> D-glycero-beta-D-manno-Heptose 7-phosphate (R05645, EC 5.3.1.28). Catalysed by D-sedoheptulose 7-phosphate isomerase: lpcA (HC231_04980).
2) D-glycero-beta-D-manno-Heptose 7-phosphate => D-glycero-beta-D-manno-Heptose 1,7-bisphosphate. ATP + D-glycero-beta-D-manno-Heptose 7-phosphate <=> ADP + D-glycero-beta-D-manno-Heptose 1,7-bisphosphate (R05646, EC 2.7.1.167). Catalysed by D-beta-D-heptose 7-phosphate kinase / D-beta-D-heptose 1-phosphate adenosyltransferase: hldE (HC231_04430).
3) D-glycero-beta-D-manno-Heptose 1,7-bisphosphate => D-glycero-beta-D-manno-Heptose 1-phosphate. D-glycero-beta-D-manno-Heptose 1,7-bisphosphate + H2O <=> D-glycero-beta-D-manno-Heptose 1-phosphate + Orthophosphate (R05647, EC 3.1.3.82). Catalysed by D-glycero-D-manno-heptose 1,7-bisphosphate phosphatase: gmhB (HC231_04695).
4) D-glycero-beta-D-manno-Heptose 1-phosphate => ADP-D-glycero-beta-D-manno-heptose. ATP + D-glycero-beta-D-manno-Heptose 1-phosphate <=> Diphosphate + ADP-D-glycero-beta-D-manno-heptose (R05644, EC 2.7.7.70). Catalysed by D-beta-D-heptose 7-phosphate kinase / D-beta-D-heptose 1-phosphate adenosyltransferase: hldE.
5) ADP-D-glycero-beta-D-manno-heptose <=> ADP-L-glycero-beta-D-manno-heptose (R05176, EC 5.1.3.20). Catalysed by ADP-L-glycero-D-manno-heptose 6-epimerase: rfaD (HC231_00950).

[CMP-KDO biosynthesis, ribulose-5P => CMP-KDO (module M00063, complete in this genome)]
1) D-Ribulose 5-phosphate => D-Arabinose 5-phosphate. D-Arabinose 5-phosphate <=> D-Ribulose 5-phosphate (R01530, EC 5.3.1.13). Catalysed by arabinose-5-phosphate isomerase: kdsD (HC231_21955).
2) D-Arabinose 5-phosphate => 3-Deoxy-D-manno-octulosonate 8-phosphate. 3-Deoxy-D-manno-octulosonate 8-phosphate + Orthophosphate <=> Phosphoenolpyruvate + D-Arabinose 5-phosphate + H2O (R03254, EC 2.5.1.55). Catalysed by 2-dehydro-3-deoxyphosphooctonate aldolase (KDO 8-P synthase): kdsA (HC231_11130).
3) 3-Deoxy-D-manno-octulosonate 8-phosphate => 3-Deoxy-D-manno-octulosonate. 3-Deoxy-D-manno-octulosonate 8-phosphate + H2O <=> 3-Deoxy-D-manno-octulosonate + Orthophosphate (R03350, EC 3.1.3.45). Catalysed by 3-deoxy-D-manno-octulosonate 8-phosphate phosphatase (KDO 8-P phosphatase): kdsC (HC231_21960).
4) 3-Deoxy-D-manno-octulosonate => CMP-3-deoxy-D-manno-octulosonate. CTP + 3-Deoxy-D-manno-octulosonate <=> Diphosphate + CMP-3-deoxy-D-manno-octulosonate (R03351, EC 2.7.7.38). Catalysed by 3-deoxy-manno-octulosonate cytidylyltransferase (CMP-KDO synthetase): kdsB (HC231_09385).

[Und-P-alpha-L-Ara4N biosynthesis, UDP-Glc => UDP-L-Ara4FN => Und-P-alpha-L-Ara4N (module M00761, complete in this genome)]
1) UDP-glucose => UDP-glucuronate. UDP-glucose + H2O + 2 NAD+ <=> UDP-glucuronate + 2 NADH + 2 H+ (R00286, EC 1.1.1.22). Catalysed by UDPglucose 6-dehydrogenase: HC231_16180, HC231_18640.
2) UDP-glucuronate => UDP-L-Ara4O. UDP-glucuronate + NAD+ <=> UDP-L-Ara4O + CO2 + NADH + H+ (R07658, EC 1.1.1.305). Catalysed by UDP-4-amino-4-deoxy-L-arabinose formyltransferase / UDP-glucuronic acid dehydrogenase (UDP-4-keto-hexauronic acid decarboxylating): arnA (HC231_18665).
3) UDP-L-Ara4O => UDP-L-Ara4N. UDP-L-Ara4O + L-Glutamate <=> UDP-L-Ara4N + 2-Oxoglutarate (R07659, EC 2.6.1.87). Catalysed by UDP-4-amino-4-deoxy-L-arabinose-oxoglutarate aminotransferase: arnB (HC231_18675).
4) UDP-L-Ara4N => UDP-L-Ara4FN. 10-Formyltetrahydrofolate + UDP-L-Ara4N <=> Tetrahydrofolate + UDP-L-Ara4FN (R07660, EC 2.1.2.13). Catalysed by UDP-4-amino-4-deoxy-L-arabinose formyltransferase / UDP-glucuronic acid dehydrogenase (UDP-4-keto-hexauronic acid decarboxylating): arnA.
5) UDP-L-Ara4FN => Undecaprenyl phosphate alpha-L-Ara4FN. UDP-L-Ara4FN + di-trans,poly-cis-Undecaprenyl phosphate <=> Undecaprenyl phosphate alpha-L-Ara4FN + UDP (R07661, EC 2.4.2.53). Catalysed by undecaprenyl-phosphate 4-deoxy-4-formamido-L-arabinose transferase: arnC (HC231_18670).
6) Undecaprenyl phosphate alpha-L-Ara4FN => Undecaprenyl phosphate alpha-L-Ara4N. Undecaprenyl phosphate alpha-L-Ara4FN + H2O <=> Undecaprenyl phosphate alpha-L-Ara4N + Formate (R07662, EC 3.5.1.-). Catalysed by undecaprenyl phosphate-alpha-L-ara4FN deformylase: HC231_18660.

[dTDP-L-Rha biosynthesis, Glc-1P => dTDP-L-Rha (module M00793, complete in this genome)]
1) D-Glucose 1-phosphate => dTDP-glucose. dTTP + D-Glucose 1-phosphate <=> Diphosphate + dTDP-glucose (R02328, EC 2.7.7.24). Catalysed by glucose-1-phosphate thymidylyltransferase: rfbA (HC231_16220).
2) dTDP-glucose => dTDP-4-oxo-6-deoxy-D-glucose. dTDP-glucose <=> dTDP-4-oxo-6-deoxy-D-glucose + H2O (R06513, EC 4.2.1.46). Catalysed by dTDP-glucose 4,6-dehydratase: rffG (HC231_01295), rffG (HC231_16225).
3) dTDP-4-oxo-6-deoxy-D-glucose <=> dTDP-4-dehydro-beta-L-rhamnose (R06514, EC 5.1.3.13). Catalysed by dTDP-4-dehydrorhamnose 3,5-epimerase: rfbC (HC231_16215).
4) dTDP-4-dehydro-beta-L-rhamnose => dTDP-L-rhamnose. dTDP-L-rhamnose + NADP+ <=> dTDP-4-dehydro-beta-L-rhamnose + NADPH + H+ (R02777, EC 1.1.1.133). Catalysed by dTDP-4-dehydrorhamnose reductase: rfbD (HC231_16210).

[dTDP-D-Fuc4NAc biosynthesis, Glc-1P => dTDP-D-Fuc4NAc (module M01025, complete in this genome)]
1) D-Glucose 1-phosphate => dTDP-glucose. Reaction R02328 (rfbA), as in step 1 of module M00793.
2) dTDP-glucose => dTDP-4-oxo-6-deoxy-D-glucose. Reaction R06513 (rffG), as in step 2 of module M00793.
3) dTDP-4-oxo-6-deoxy-D-glucose => dTDP-4-amino-4,6-dideoxy-D-galactose. dTDP-4-amino-4,6-dideoxy-D-galactose + 2-Oxoglutarate <=> dTDP-4-oxo-6-deoxy-D-glucose + L-Glutamate (R04438, EC 2.6.1.59). Catalysed by dTDP-4-amino-4,6-dideoxygalactose transaminase: rffA (HC231_01305).
4) dTDP-4-amino-4,6-dideoxy-D-galactose => dTDP-4-acetamido-4,6-dideoxy-alpha-D-galactose. Acetyl-CoA + dTDP-4-amino-4,6-dideoxy-D-galactose <=> CoA + dTDP-4-acetamido-4,6-dideoxy-alpha-D-galactose (R10142, EC 2.3.1.210). Catalysed by dTDP-4-amino-4,6-dideoxy-D-galactose acyltransferase: rffC (HC231_01300).

[UDP-Glc biosynthesis, Glc => UDP-Glc (module M00549, complete in this genome)]
1) alpha-D-Glucose => alpha-D-Glucose 6-phosphate. ATP + alpha-D-Glucose <=> ADP + alpha-D-Glucose 6-phosphate (R01786, EC 2.7.1.2). Catalysed by glucokinase: glk (HC231_00195).
2) alpha-D-Glucose 6-phosphate => D-Glucose 1-phosphate. D-Glucose 1-phosphate <=> alpha-D-Glucose 6-phosphate (R00959, EC 5.4.2.2). Catalysed by phosphoglucomutase: pgm (HC231_16635).
3) D-Glucose 1-phosphate => UDP-glucose. UTP + D-Glucose 1-phosphate <=> Diphosphate + UDP-glucose (R00289, EC 2.7.7.9). Catalysed by UTP--glucose-1-phosphate uridylyltransferase: galU (HC231_10670), HC231_16155.

[UDP-Gal biosynthesis, Gal => UDP-Gal (module M00554, complete in this genome)]
1) alpha-D-Galactose => alpha-D-Galactose 1-phosphate. ATP + alpha-D-Galactose <=> ADP + alpha-D-Galactose 1-phosphate (R01092, EC 2.7.1.6). Catalysed by galactokinase: galK (HC231_06640).
2) alpha-D-Galactose 1-phosphate => UDP-alpha-D-galactose. UDP-glucose + alpha-D-Galactose 1-phosphate <=> D-Glucose 1-phosphate + UDP-alpha-D-galactose (R00955, EC 2.7.7.12). Catalysed by UDPglucose--hexose-1-phosphate uridylyltransferase: galT (HC231_06635).

[UDP-ManNAcA biosynthesis, UDP-GlcNAc => UDP-ManNAcA (module M01014, complete in this genome)]
1) UDP-N-acetyl-alpha-D-glucosamine <=> UDP-N-acetyl-D-mannosamine (R00420, EC 5.1.3.14). Catalysed by UDP-N-acetylglucosamine 2-epimerase (non-hydrolysing): wecB (HC231_01285).
2) UDP-N-acetyl-D-mannosamine => UDP-N-acetyl-D-mannosaminouronate. UDP-N-acetyl-D-mannosamine + 2 NAD+ + H2O <=> UDP-N-acetyl-D-mannosaminouronate + 2 NADH + 2 H+ (R03317, EC 1.1.1.336). Catalysed by UDP-N-acetyl-D-mannosaminuronic acid dehydrogenase: wecC (HC231_01290).

[GDP-DDmanHep biosynthesis, sedoheptulose-7P => GDP-DDmanHep (module M01028, partly present)]
1) Sedoheptulose 7-phosphate <=> D-glycero-alpha-D-manno-Heptose 7-phosphate (R09769, EC 5.3.1.28). Catalysed by D-sedoheptulose 7-phosphate isomerase: lpcA.
2) D-glycero-alpha-D-manno-Heptose 7-phosphate => D-glycero-alpha-D-manno-Heptose 1,7-bisphosphate. Reaction R09770. No gene is listed for this step.
3) D-glycero-alpha-D-manno-Heptose 1,7-bisphosphate => D-glycero-alpha-D-manno-Heptose 1-phosphate. D-glycero-alpha-D-manno-Heptose 1,7-bisphosphate + H2O <=> D-glycero-alpha-D-manno-Heptose 1-phosphate + Orthophosphate (R09771, EC 3.1.3.83). Catalysed by D-glycero-D-manno-heptose 1,7-bisphosphate phosphatase: gmhB.
4) D-glycero-alpha-D-manno-Heptose 1-phosphate => GDP-D-glycero-alpha-D-manno-heptose. Reaction R09772. No gene is listed for this step.

[Further reactions]
- D-Fructose 6-phosphate <=> D-Mannose 6-phosphate. D-Mannose 6-phosphate <=> D-Fructose 6-phosphate (R00772, EC 5.3.1.8). Catalysed by mannose-6-phosphate isomerase: manA (HC231_10950).
- 1,6-Anhydro-N-acetyl-beta-muramate => N-Acetylmuramic acid 6-phosphate. ATP + 1,6-Anhydro-N-acetyl-beta-muramate + H2O <=> ADP + N-Acetylmuramic acid 6-phosphate (R12755, EC 2.7.1.170). Catalysed by anhydro-N-acetylmuramic acid kinase: anmK (HC231_12125).
- N-Acetyl-D-glucosamine => N-Acetyl-D-glucosamine 6-phosphate. ATP + N-Acetyl-D-glucosamine <=> ADP + N-Acetyl-D-glucosamine 6-phosphate (R01201, EC 2.7.1.59). Catalysed by N-acetylglucosamine kinase: nagK (HC231_13365).
- UDP-glucose <=> UDP-alpha-D-galactose (R00291, EC 5.1.3.2). Catalysed by UDP-glucose 4-epimerase: galE (HC231_16370).
- D-Glucose 1-phosphate => ADP-glucose. ATP + D-Glucose 1-phosphate <=> Diphosphate + ADP-glucose (R00948, EC 2.7.7.27). Catalysed by glucose-1-phosphate adenylyltransferase: glgC (HC231_01705).
- alpha-D-Glucose 6-phosphate <=> D-Fructose 6-phosphate (R13199, EC 5.3.1.9). Catalysed by glucose-6-phosphate isomerase: pgi (HC231_02510).
- D-Fructose => D-Fructose 6-phosphate. ATP + D-Fructose <=> ADP + D-Fructose 6-phosphate (R00760, EC 2.7.1.4). Catalysed by fructokinase: HC231_11905, HC231_21390.

[Modules complete in this genome]
- CMP-KDO biosynthesis, ribulose-5P => CMP-KDO (M00063)
- ADP-LDmanHep biosynthesis, sedoheptulose-7P => ADP-LDmanHep (M00064)
- UDP-Glc biosynthesis, Glc => UDP-Glc (M00549)
- Und-P-alpha-L-Ara4N biosynthesis, UDP-Glc => UDP-L-Ara4FN => Und-P-alpha-L-Ara4N (M00761)
- UDP-Gal biosynthesis, Gal => UDP-Gal (M00554)
- dTDP-L-Rha biosynthesis, Glc-1P => dTDP-L-Rha (M00793)
- UDP-GlcNAc biosynthesis, prokaryotes, Fru-6P => UDP-GlcNAc (M00909)
- UDP-MurNAc biosynthesis, Fru-6P => UDP-MurNAc (M00995)
- UDP-ManNAcA biosynthesis, UDP-GlcNAc => UDP-ManNAcA (M01014)
- dTDP-D-Fuc4NAc biosynthesis, Glc-1P => dTDP-D-Fuc4NAc (M01025)
